One subsystem of Gut microbiome atlas model msp_0385, a genome-scale metabolic model of [Ruminococcaceae] bacterium D16 / Clostridiales bacterium Choco116 (metagenomic species pangenome msp_0385): 4 reactions.
The model file names no subsystems; reactions are grouped by the subsystem or pathway that their identifiers have in BiGG, VMH, KEGG or MetaCyc, so a group may be only a fragment of its pathway.

reaction | equation | compartment | EC | gene rule | PMID
D-Glucitol:NAD+ 2-oxidoreductase | NAD + Sorbitol <-> NADH + H+ + D-Fructose | cytosol | 1.1.1.14, 1.1.1.15 | - | -
Protein-N(pai)-phosphohistidine:sugar N(pai)-phosphotransferase | H+ + D-Fructose + Protein N-pros-phosphohistidine -> D-fructose-1-phosphate + Protein histidine | cytosol | 2.7.1.69 | - | -
D-Fructose 1-phosphate D-glyceraldehyde-3-phosphate-lyase | D-fructose-1-phosphate -> Glycerone-phosphate + D-Glyceraldehyde | cytosol | 4.1.2.13 | - | -
Protein-N(pai)-phosphohistidine:sugar N(pai)-phosphotransferase | H+ + D-Mannose + Protein N-pros-phosphohistidine -> D-mannose-6-phosphate + Protein histidine | cytosol | 2.7.1.69 | - | -

Subsystem: Fructose and mannose metabolism